A KEGG organism pathway
Organism: Mesorhizobium sp. WSM4906 (Prokaryotes > Bacteria > Alphaproteobacteria > Mesorhizobium)
Projected from a reference pathway through KEGG orthologs, so not all of it need apply to this organism.
Only part of this genome's gene assignments is listed here.

Reactions
* Benzonitrile => Benzamide. Benzonitrile + H2O <=> Benzamide (R05596, EC 4.2.1.84). Catalysed by nitrile hydratase subunit alpha: nthA (QAZ22_16770); nitrile hydratase subunit beta: nthB (QAZ22_16775).
* Links 4-Nitrobenzoate and 4-Hydroxylaminobenzoate. 4-Nitrobenzoate + 2 NADPH + 2 H+ <=> 4-Hydroxylaminobenzoate + 2 NADP+ + H2O (R13557, EC 1.7.1.-). Catalysed by 4-nitrobenzoate reductase: QAZ22_17285.

This pathway is Aminobenzoate degradation - Mesorhizobium sp. WSM4906.
KEGG pathway mewm00627
Class: Metabolism > Xenobiotics biodegradation and metabolism
